One subsystem of reconC (gabrielatof/MCF7-Fn-MetabolicModel), a genome-scale metabolic model of Homo sapiens: 8 reactions and 4 genes.

- H2O + CTP(4-) ⇌ H+ + phosphate + CDP(3-) in the extracellular space. CTP diphosphohydrolase Pyrimidine metabolism EC:3.6.1.5, encoded by ENTPD8 or ENTPD1 or ENTPD3. PMID 15652174, 16752921, 17095758.
- H2O + CDP(3-) ⇌ H+ + phosphate + CMP(2-) in the extracellular space. CDP diphosphohydrolase Pyrimidine metabolism EC:3.6.1.5, encoded by ENTPD8 or ENTPD1 or ENTPD3. PMID 15652174, 16752921, 17095758.
- H+ + NADH(2-) + thymine → NAD(1-) + 5,6-dihydrothymine in the mitochondrion. 5,6-Dihydrothymine:NAD+ oxidoreductase Pyrimidine metabolism EC:1.3.1.1, no gene assigned. PMID 1260500, 8615641.
- H2O + dTTP(4-) ⇌ H+ + phosphate + dTDP(3-) in the extracellular space. dTTP nucleotidohydrolase Pyrimidine metabolism EC:3.6.1.39, encoded by ENTPD8 or ENTPD1 or ENTPD3. PMID 1320895, 6097526, 6297538.
- H2O + dTDP(3-) ⇌ H+ + phosphate + dTMP(2-) in the extracellular space. dTDP diphosphohydrolase Pyrimidine metabolism EC:3.6.1.5, encoded by ENTPD8 or ENTPD1 or ENTPD3. PMID 15652174, 16752921, 17095758.
- H2O + dUTP → H+ + diphosphate(3-) + dUMP(2-) in the cytoplasm. dUTP diphosphatase (EC 3.6.1.-, 3.6.1.23, 3.6.1.9), no gene assigned.
- NADP(3-) + 5,6-dihydrothymine ⇌ H+ + NADPH(4-) + thymine in the cytoplasm. dihydrothymin dehydrogenase (NADP) (EC 1.3.1.2), encoded by DPYD. PMID 1512248, 8221682. _01-26-05 IT based on Lu et al., JBC,1992,24,17102-17109
- H+ + NADH(2-) + thymine → NAD(1-) + 5,6-dihydrothymine in the cytoplasm. 5,6-Dihydrothymine:NAD+ oxidoreductase Pyrimidine metabolism EC:1.3.1.1, no gene assigned. PMID 1260500, 8615641.

Subsystem: Pyrimidine catabolism